Methanobrevibacter ruminantium M1 (igem-waterloo/uwaterloo-igem-2024): Methane metabolism
Organism: Methanobrevibacter ruminantium M1
14 reactions and 30 genes.

- formaldehyde + D-ribulose 5-phosphate(2-) ⇌ D-arabino-6-Phospho-hex-3-ulose in the cytoplasm. D-arabino-3-Hexulose 6-phosphate formaldehyde-lyase, encoded by g.224117.CDS.2167.
- D-arabino-6-Phospho-hex-3-ulose ⇌ D-Fructose 6-phosphate in the cytoplasm. 6-phospho-3-hexuloisomerase, encoded by g.224117.CDS.95 or g.224117.CDS.1448.
- Formylmethanofuran + H2O + NAD+ ⇌ CO2 + Methanofuran + NADH in the cytoplasm. Formylmethanofuran:(NAD) oxidoreductase, encoded by (g.224117.CDS.607 and unknown genes and g.224117.CDS.511 and g.224117.CDS.782 and unknown genes and g.224117.CDS.368).
- Formylmethanofuran + 5,6,7,8-tetrahydromethanopterin + H+ ⇌ N(5)-formyl-5,6,7,8-tetrahydromethanopterin + Methanofuran in the cytoplasm. 5-formyltransferase, encoded by g.224117.CDS.1508 or g.224117.CDS.2107.
- H2O + 5,10-Methenyl-5,6,7,8-tetrahydromethanopterin ⇌ N(5)-formyl-5,6,7,8-tetrahydromethanopterin + H+ in the cytoplasm. 5,10-Methenyltetrahydromethanopterin 10-hydrolase (decyclizing), encoded by g.224117.CDS.1163.
- CoM-S-S-CoB + Dihydromethanophenazine ⇌ Coenzyme B + Coenzyme M + Methanophenazine in the cytoplasm. Coenzyme B:coenzyme M:methanophenazine oxidoreductase, encoded by g.224117.CDS.655 or g.224117.CDS.565 or g.224117.CDS.132.
- Coenzyme B + Methyl Coenzyme M ⇌ Methane + CoM-S-S-CoB in the cytoplasm. Methyl coenzyme M reductase, encoded by g.224117.CDS.1280 or g.224117.CDS.1659 or g.224117.CDS.1014.
- Coenzyme M + methanol → H2O + Methyl Coenzyme M in the cytoplasm. methanol:cobalamin methyltransferase (EC 2.1.1.246, 2.1.1.90), no gene assigned.
- Coenzyme M + 5-Methyl-5,6,7,8-tetrahydromethanopterin ⇌ 5,6,7,8-tetrahydromethanopterin + Methyl Coenzyme M in the cytoplasm. N5-methyltetrahydromethanopterin:coenzyme M methyltransferase, encoded by g.224117.CDS.1825 or g.224117.CDS.1972 or g.224117.CDS.1268 or g.224117.CDS.1971 or g.224117.CDS.596 or g.224117.CDS.1634 or g.224117.CDS.1649 or g.224117.CDS.1430 or g.224117.CDS.1478.
- Hydrogen [cytoplasm] + 2 H+ [cytoplasm] + Methanophenazine [cytoplasm] → Dihydromethanophenazine [cytoplasm] + 2 H+ [extracellular]. Methanophenazine hydrogenase, no gene assigned.
- Coenzyme F420 [cytoplasm] + Hydrogen [cytoplasm] + 2 H+ [cytoplasm] → Reduced coenzyme F420 [cytoplasm] + 2 H+ [extracellular]. Coenzyme F420 hydrogenase, encoded by g.224117.CDS.2061 or g.224117.CDS.2095 or g.224117.CDS.2032.
- Coenzyme F420 + H+ + NADPH ⇌ Reduced coenzyme F420 + NADP+ in the cytoplasm. F420-dependent NADP oxidoreductase, no gene assigned.
- Coenzyme F420 + H+ + 5,10-Methylenetetrahydromethanopterin ⇌ Reduced coenzyme F420 + 5,10-Methenyl-5,6,7,8-tetrahydromethanopterin in the cytoplasm. 5,10-Methylenetetrahydromethanopterin:coenzyme-F420 oxidoreductase, encoded by g.224117.CDS.2150.
- Reduced coenzyme F420 + 5,10-Methylenetetrahydromethanopterin ⇌ Coenzyme F420 + 5-Methyl-5,6,7,8-tetrahydromethanopterin in the cytoplasm. 5,10-Methylenetetrahydromethanopterin:coenzyme-F420 oxidoreductase, encoded by g.224117.CDS.575.